One subsystem of Path2Models BMID000000140904, a genome-scale metabolic model of Rickettsia rickettsii str. Brazil: 8 reactions and 5 genes.
The model assigns no subsystems; reactions are grouped by the KEGG pathway of their KEGG reaction, so a group may be only a fragment of its pathway. Arrows are two-way because the pipeline did not curate directions.

1. D-ribose-5-phosphate aldose-ketose-isomerase, EC 5.3.1.20, 5.3.1.6
   D-ribulose 5-phosphate(2-) <=> D-ribose 5-phosphate  (intracellular)
   Genes: RPN_04635

2. L-Aspartate:2-oxoglutarate aminotransferase, EC 2.6.1.1
   oxaloacetate + L-glutamate <=> 2-oxoglutarate + L-aspartate(1-)  (intracellular)
   Genes: RPN_06205

3. L-Alanine:2-oxoglutarate aminotransferase, EC 2.6.1.2
   pyruvate + L-glutamate <=> 2-oxoglutarate + L-alanine zwitterion  (intracellular)
   Genes: RPN_06205

4. (S)-malate:NADP+ oxidoreductase, EC 1.1.1.299, 1.1.1.82
   H(+) + oxaloacetate + NADPH <=> NADP(+) + (S)-malate  (intracellular)
   Genes: RPN_03980

5. (S)-malate:NAD+ oxidoreductase, EC 1.1.1.299, 1.1.1.37, 1.1.1.38
   H(+) + NADH(2-) + oxaloacetate <=> NAD(+) + (S)-malate  (intracellular)
   Genes: RPN_03980

6. (S)-Malate:NADP+ oxidoreductase(oxaloacetate-decarboxylating), EC 1.1.1.38, 1.1.1.39, 1.1.1.40, 4.1.1.3
   CO(2) + pyruvate + NADPH <=> NADP(+) + (S)-malate  (intracellular)
   Genes: RPN_04050

7. (S)-malate:NAD+ oxidoreductase (decarboxylating), EC 1.1.1.38, 1.1.1.39, 1.1.1.40, 4.1.1.3
   NAD(+) + (S)-malate <=> NADH(2-) + CO(2) + pyruvate  (intracellular)
   Genes: RPN_04050

8. ATP:pyruvate,phosphate phosphotransferase, EC 2.7.9.1
   pyruvate + ATP + phosphate <=> H(+) + diphosphate(3-) + AMP + phosphoenolpyruvate  (intracellular)
   Genes: RPN_03105

Genes: RPN_03980, RPN_04635, RPN_06205, RPN_03105, RPN_04050

Subsystem: Carbon fixation in photosynthetic organisms